Pathway: Biosynthesis of cofactors - Leifsonia shinshuensis
KEGG pathway lse01240
Organism: Leifsonia shinshuensis (Prokaryotes > Bacteria > Actinomycetota > Leifsonia)
Derived from the reference map by orthology, which does not show that the pathway is active here.
Only part of this genome's gene assignments is listed here.
Class: Pathway map

Riboflavin biosynthesis, plants and bacteria, GTP => riboflavin/FMN/FAD (module M00125, complete in this genome):
1) GTP => 2,5-Diamino-6-(5-phospho-D-ribosylamino)pyrimidin-4(3H)-one. GTP + 4 H2O <=> Formate + 2,5-Diamino-6-(5-phospho-D-ribosylamino)pyrimidin-4(3H)-one + 2 Orthophosphate (R00425, EC 3.5.4.25). Catalysed by 3,4-dihydroxy 2-butanone 4-phosphate synthase / GTP cyclohydrolase II: ribA (F1C12_08385).
2) 2,5-Diamino-6-(5-phospho-D-ribosylamino)pyrimidin-4(3H)-one => 5-Amino-6-(5'-phosphoribosylamino)uracil. 2,5-Diamino-6-(5-phospho-D-ribosylamino)pyrimidin-4(3H)-one + H2O <=> 5-Amino-6-(5'-phosphoribosylamino)uracil + Ammonia (R03459, EC 3.5.4.26). Catalysed by diaminohydroxyphosphoribosylaminopyrimidine deaminase / 5-amino-6-(5-phosphoribosylamino)uracil reductase: ribD (F1C12_08375).
3) 5-Amino-6-(5'-phosphoribosylamino)uracil => 5-Amino-6-(5'-phospho-D-ribitylamino)uracil. 5-Amino-6-(5'-phospho-D-ribitylamino)uracil + NADP+ <=> 5-Amino-6-(5'-phosphoribosylamino)uracil + NADPH + H+ (R03458, EC 1.1.1.193). Catalysed by diaminohydroxyphosphoribosylaminopyrimidine deaminase / 5-amino-6-(5-phosphoribosylamino)uracil reductase: ribD.
4) 5-Amino-6-(5'-phospho-D-ribitylamino)uracil => 5-Amino-6-(1-D-ribitylamino)uracil. 5-Amino-6-(5'-phospho-D-ribitylamino)uracil + H2O <=> 5-Amino-6-(1-D-ribitylamino)uracil + Orthophosphate (R07280, EC 3.1.3.104). Catalysed by 5-amino-6-(5-phospho-D-ribitylamino)uracil phosphatase: F1C12_13165.
5) New starting compound: D-Ribulose 5-phosphate => L-3,4-Dihydroxybutan-2-one 4-phosphate. D-Ribulose 5-phosphate <=> L-3,4-Dihydroxybutan-2-one 4-phosphate + Formate (R07281, EC 4.1.99.12). Catalysed by 3,4-dihydroxy 2-butanone 4-phosphate synthase / GTP cyclohydrolase II: ribA.
6) 5-Amino-6-(1-D-ribitylamino)uracil + L-3,4-Dihydroxybutan-2-one 4-phosphate => 6,7-Dimethyl-8-(D-ribityl)lumazine. 5-Amino-6-(1-D-ribitylamino)uracil + L-3,4-Dihydroxybutan-2-one 4-phosphate <=> 6,7-Dimethyl-8-(D-ribityl)lumazine + 2 H2O + Orthophosphate (R04457, EC 2.5.1.78). Catalysed by 6,7-dimethyl-8-ribityllumazine synthase: F1C12_08390.
7) 6,7-Dimethyl-8-(D-ribityl)lumazine => Riboflavin. 2 6,7-Dimethyl-8-(D-ribityl)lumazine <=> Riboflavin + 5-Amino-6-(1-D-ribitylamino)uracil (R00066, EC 2.5.1.9). Catalysed by riboflavin synthase: F1C12_08380.
8) Riboflavin => FMN. ATP + Riboflavin <=> ADP + FMN (R00549, EC 2.7.1.26). Catalysed by riboflavin kinase / FMN adenylyltransferase: F1C12_06320.
9) FMN => FAD. ATP + FMN <=> Diphosphate + FAD (R00161, EC 2.7.7.2). Catalysed by riboflavin kinase / FMN adenylyltransferase: F1C12_06320.

Pyrimidine ribonucleotide biosynthesis, UMP => UDP/UTP,CDP/CTP (module M00052, complete in this genome):
1) UMP <=> UDP. ATP + UMP <=> ADP + UDP (R00158, EC 2.7.4.22). Catalysed by uridylate kinase: F1C12_04585.
2) UDP <=> UTP. ATP + UDP <=> ADP + UTP (R00156, EC 2.7.4.6). Catalysed by nucleoside-diphosphate kinase: F1C12_04010.
3) UTP => CTP. ATP + UTP + Ammonia <=> ADP + Orthophosphate + CTP (R00571, EC 6.3.4.2). Catalysed by CTP synthase: F1C12_07440. Alternatively: ATP + UTP + L-Glutamine + H2O <=> ADP + Orthophosphate + CTP + L-Glutamate (R00573, EC 6.3.4.2). Catalysed by CTP synthase: F1C12_07440.
4) CTP <=> CDP. ATP + CDP <=> ADP + CTP (R00570, EC 2.7.4.6). Catalysed by nucleoside-diphosphate kinase: F1C12_04010.

NAD biosynthesis, aspartate => quinolinate => NAD (module M00115, complete in this genome):
1) L-Aspartate => Iminoaspartate. L-Aspartate + Oxygen <=> Iminoaspartate + Hydrogen peroxide (R00481, EC 1.4.3.16). Catalysed by L-aspartate oxidase: nadB (F1C12_00645).
2) Iminoaspartate => Quinolinate. Quinolinate + 2 H2O + Orthophosphate <=> Iminoaspartate + Glycerone phosphate (R04292, EC 2.5.1.72). Catalysed by quinolinate synthase: nadA (F1C12_00650).
3) Quinolinate => Nicotinate D-ribonucleotide. Nicotinate D-ribonucleotide + Diphosphate + CO2 <=> Quinolinate + 5-Phospho-alpha-D-ribose 1-diphosphate (R03348, EC 2.4.2.19). Catalysed by nicotinate-nucleotide pyrophosphorylase (carboxylating): F1C12_00640.
4) Nicotinate D-ribonucleotide => Deamino-NAD+. ATP + Nicotinate D-ribonucleotide <=> Diphosphate + Deamino-NAD+ (R03005, EC 2.7.7.18). Catalysed by nicotinate-nucleotide adenylyltransferase: F1C12_03960.
5) Deamino-NAD+ => NAD+. ATP + Deamino-NAD+ + Ammonia <=> AMP + Diphosphate + NAD+ (R00189, EC 6.3.1.5). Catalysed by NAD+ synthase: nadE (F1C12_04270).

Pantothenate biosynthesis, valine/L-aspartate => pantothenate (module M00119, complete in this genome):
1) L-Valine <=> 3-Methyl-2-oxobutanoic acid. L-Valine + 2-Oxoglutarate <=> 3-Methyl-2-oxobutanoic acid + L-Glutamate (R01214, EC 2.6.1.42). Catalysed by branched-chain amino acid aminotransferase: F1C12_05125.
2) 3-Methyl-2-oxobutanoic acid => 2-Dehydropantoate. 5,10-Methylenetetrahydrofolate + 3-Methyl-2-oxobutanoic acid + H2O <=> Tetrahydrofolate + 2-Dehydropantoate (R01226, EC 2.1.2.11). Catalysed by 3-methyl-2-oxobutanoate hydroxymethyltransferase: panB (F1C12_01650).
3) 2-Dehydropantoate => (R)-Pantoate. (R)-Pantoate + NADP+ <=> 2-Dehydropantoate + NADPH + H+ (R02472, EC 1.1.1.169). Catalysed by 2-dehydropantoate 2-reductase: F1C12_05110, F1C12_06350.
4) New starting compound: L-Aspartate => beta-Alanine. L-Aspartate <=> beta-Alanine + CO2 (R00489, EC 4.1.1.11). Catalysed by aspartate 1-decarboxylase: F1C12_13490.
5) (R)-Pantoate + beta-Alanine => Pantothenate. ATP + (R)-Pantoate + beta-Alanine <=> AMP + Diphosphate + Pantothenate (R02473, EC 6.3.2.1). Catalysed by pantoate--beta-alanine ligase: F1C12_17840.

Coenzyme A biosynthesis, pantothenate => CoA (module M00120, complete in this genome):
1) Pantothenate => D-4'-Phosphopantothenate. ATP + Pantothenate <=> ADP + D-4'-Phosphopantothenate (R03018, EC 2.7.1.33). Catalysed by type I pantothenate kinase: F1C12_19680.
2) D-4'-Phosphopantothenate => (R)-4'-Phosphopantothenoyl-L-cysteine. CTP + D-4'-Phosphopantothenate + L-Cysteine <=> CMP + Diphosphate + (R)-4'-Phosphopantothenoyl-L-cysteine (R04231, EC 6.3.2.5). Catalysed by phosphopantothenoylcysteine decarboxylase / phosphopantothenate---cysteine ligase: F1C12_02335.
3) (R)-4'-Phosphopantothenoyl-L-cysteine => Pantetheine 4'-phosphate. (R)-4'-Phosphopantothenoyl-L-cysteine <=> Pantetheine 4'-phosphate + CO2 (R03269, EC 4.1.1.36). Catalysed by phosphopantothenoylcysteine decarboxylase / phosphopantothenate---cysteine ligase: F1C12_02335.
4) Pantetheine 4'-phosphate => Dephospho-CoA. ATP + Pantetheine 4'-phosphate <=> Diphosphate + Dephospho-CoA (R03035, EC 2.7.7.3). Catalysed by pantetheine-phosphate adenylyltransferase: coaD (F1C12_04825).
5) Dephospho-CoA => CoA. ATP + Dephospho-CoA <=> ADP + CoA (R00130, EC 2.7.1.24). Catalysed by dephospho-CoA kinase: F1C12_02580.

Adenine ribonucleotide biosynthesis, IMP => ADP,ATP (module M00049, complete in this genome):
1) IMP => N6-(1,2-Dicarboxyethyl)-AMP. GTP + IMP + L-Aspartate <=> GDP + Orthophosphate + N6-(1,2-Dicarboxyethyl)-AMP (R01135, EC 6.3.4.4). Catalysed by adenylosuccinate synthase: F1C12_05415, F1C12_16425.
2) N6-(1,2-Dicarboxyethyl)-AMP => AMP. N6-(1,2-Dicarboxyethyl)-AMP <=> Fumarate + AMP (R01083, EC 4.3.2.2). Catalysed by adenylosuccinate lyase: purB (F1C12_14660).
3) AMP => ADP. ATP + AMP <=> 2 ADP (R00127, EC 2.7.4.3). Catalysed by adenylate kinase: F1C12_19580.
4) ADP => ATP. ATP + NDP <=> ADP + Nucleoside triphosphate (R00331, EC 2.7.4.6). Catalysed by nucleoside-diphosphate kinase: F1C12_04010.

Lipoic acid biosynthesis, plants and bacteria, octanoyl-ACP => dihydrolipoyl-E2/H (module M00881, complete in this genome):
1) Octanoyl-[acp] => [Lipoyl-carrier protein E2]-N6-octanoyl-L-lysine. Octanoyl-[acp] + Lipoyl-carrier protein E2 <=> [Lipoyl-carrier protein E2]-N6-octanoyl-L-lysine + Acyl-carrier protein (R12427, EC 2.3.1.181). Catalysed by lipoyl(octanoyl) transferase: lipB (F1C12_01720).
2) [Lipoyl-carrier protein E2]-N6-octanoyl-L-lysine => Enzyme N6-(dihydrolipoyl)lysine. [Lipoyl-carrier protein E2]-N6-octanoyl-L-lysine + [Fe-S] cluster scaffold protein carrying a [4Fe-4S]2+ cluster + 2 S-Adenosyl-L-methionine + 2 Reduced [2Fe-2S] ferredoxin + 8 H+ <=> Enzyme N6-(dihydrolipoyl)lysine + [Fe-S] cluster scaffold protein + 2 Hydrogen sulfide + 4 Fe2+ + 2 L-Methionine + 2 5'-Deoxyadenosine + 2 Oxidized [2Fe-2S] ferredoxin (R12423, EC 2.8.1.8). Catalysed by lipoyl synthase: lipA (F1C12_01715).
3) From the substrate of step 1: Octanoyl-[acp] => [Glycine cleavage system H]-N6-octanoyl-L-lysine. Octanoyl-[acp] + Glycine cleavage system H <=> [Glycine cleavage system H]-N6-octanoyl-L-lysine + Acyl-carrier protein (R12428, EC 2.3.1.181). Catalysed by lipoyl(octanoyl) transferase: lipB.
4) [Glycine cleavage system H]-N6-octanoyl-L-lysine => Dihydrolipoylprotein. [Glycine cleavage system H]-N6-octanoyl-L-lysine + [Fe-S] cluster scaffold protein carrying a [4Fe-4S]2+ cluster + 2 S-Adenosyl-L-methionine + 2 Reduced [2Fe-2S] ferredoxin + 8 H+ <=> Dihydrolipoylprotein + [Fe-S] cluster scaffold protein + 2 Hydrogen sulfide + 4 Fe2+ + 2 L-Methionine + 2 5'-Deoxyadenosine + 2 Oxidized [2Fe-2S] ferredoxin (R12424, EC 2.8.1.8). Catalysed by lipoyl synthase: lipA.

Heme biosynthesis, plants and bacteria, glutamate => heme (module M00121, partly present):
1) L-Glutamate => L-Glutamyl-tRNA(Glu). tRNA(Glu) + L-Glutamate + ATP <=> L-Glutamyl-tRNA(Glu) + Diphosphate + AMP (R05578, EC 6.1.1.17). Catalysed by glutamyl-tRNA synthetase: F1C12_05100.
2) L-Glutamyl-tRNA(Glu) => (S)-4-Amino-5-oxopentanoate. L-Glutamyl-tRNA(Glu) + NADPH + H+ <=> (S)-4-Amino-5-oxopentanoate + tRNA(Glu) + NADP+ (R04109, EC 1.2.1.70). Catalysed by glutamyl-tRNA reductase: F1C12_13845.
3) (S)-4-Amino-5-oxopentanoate => 5-Aminolevulinate. 5-Aminolevulinate <=> (S)-4-Amino-5-oxopentanoate (R02272, EC 5.4.3.8). Catalysed by glutamate-1-semialdehyde 2,1-aminomutase: hemL (F1C12_13790).
4) 5-Aminolevulinate => Porphobilinogen. 2 5-Aminolevulinate <=> Porphobilinogen + 2 H2O (R00036, EC 4.2.1.24). Catalysed by porphobilinogen synthase: hemB (F1C12_13795).
5) Porphobilinogen => Hydroxymethylbilane. 4 Porphobilinogen + H2O <=> Hydroxymethylbilane + 4 Ammonia (R00084, EC 2.5.1.61). Catalysed by hydroxymethylbilane synthase: hemC (F1C12_13805).
6) Hydroxymethylbilane => Uroporphyrinogen III. Hydroxymethylbilane <=> Uroporphyrinogen III + H2O (R03165, EC 4.2.1.75). Catalysed by uroporphyrinogen-III synthase: F1C12_13800, F1C12_17540.
7) Uroporphyrinogen III => Coproporphyrinogen III. Uroporphyrinogen III <=> Coproporphyrinogen III + 4 CO2 (R03197, EC 4.1.1.37). Catalysed by uroporphyrinogen decarboxylase: hemE (F1C12_13840).
8) Coproporphyrinogen III => Protoporphyrinogen IX. Reaction R03220 or R06895.
9) Protoporphyrinogen IX => Protoporphyrin. Protoporphyrinogen IX + 3 Oxygen <=> Protoporphyrin + 3 Hydrogen peroxide (R03222, EC 1.3.3.4). Catalysed by protoporphyrinogen/coproporphyrinogen III oxidase: F1C12_13835.
10) Protoporphyrin => Heme. Protoporphyrin + Fe2+ <=> Heme + 2 H+ (R00310, EC 4.98.1.1). Catalysed by protoporphyrin/coproporphyrin ferrochelatase: F1C12_13810.

Heme biosynthesis, bacteria, glutamyl-tRNA => coproporphyrin III => heme (module M00926, partly present):
1) L-Glutamyl-tRNA(Glu) => (S)-4-Amino-5-oxopentanoate. Reaction R04109 (F1C12_13845), as in step 2 of module M00121.
2) (S)-4-Amino-5-oxopentanoate => 5-Aminolevulinate. Reaction R02272 (hemL), as in step 3 of module M00121.
3) 5-Aminolevulinate => Porphobilinogen. Reaction R00036 (hemB), as in step 4 of module M00121.
4) Porphobilinogen => Hydroxymethylbilane. Reaction R00084 (hemC), as in step 5 of module M00121.
5) Hydroxymethylbilane => Uroporphyrinogen III. Reaction R03165 (F1C12_13800, F1C12_17540), as in step 6 of module M00121.
6) Uroporphyrinogen III => Coproporphyrinogen III. Reaction R03197 (hemE), as in step 7 of module M00121.
7) Coproporphyrinogen III => Coproporphyrin III. Coproporphyrinogen III + 3 Oxygen <=> Coproporphyrin III + 3 Hydrogen peroxide (R04178, EC 1.3.3.15). Catalysed by protoporphyrinogen/coproporphyrinogen III oxidase: F1C12_13835.
8) Coproporphyrin III => Fe-coproporphyrin III. Fe-coproporphyrin III + 2 H+ <=> Coproporphyrin III + Fe2+ (R11329, EC 4.99.1.9). Catalysed by protoporphyrin/coproporphyrin ferrochelatase: F1C12_13810.
9) Fe-coproporphyrin III => Heme. Reaction R11522.

Menaquinone biosynthesis, chorismate (+ polyprenyl-PP) => menaquinol (module M00116, partly present):
1) Chorismate <=> Isochorismate (R01717, EC 5.4.4.2). Catalysed by menaquinone-specific isochorismate synthase: F1C12_11195.
2) Isochorismate => 2-Succinyl-5-enolpyruvyl-6-hydroxy-3-cyclohexene-1-carboxylate. Isochorismate + 2-Oxoglutarate <=> 2-Succinyl-5-enolpyruvyl-6-hydroxy-3-cyclohexene-1-carboxylate + CO2 (R08165, EC 2.2.1.9). Catalysed by 2-succinyl-5-enolpyruvyl-6-hydroxy-3-cyclohexene-1-carboxylate synthase: menD (F1C12_13585).
3) 2-Succinyl-5-enolpyruvyl-6-hydroxy-3-cyclohexene-1-carboxylate => (1R,6R)-6-Hydroxy-2-succinylcyclohexa-2,4-diene-1-carboxylate. Reaction R08166.
4) (1R,6R)-6-Hydroxy-2-succinylcyclohexa-2,4-diene-1-carboxylate => 2-Succinylbenzoate. 2-Succinylbenzoate + H2O <=> (1R,6R)-6-Hydroxy-2-succinylcyclohexa-2,4-diene-1-carboxylate (R04031, EC 4.2.1.113). Catalysed by o-succinylbenzoate synthase: F1C12_13615.
5) 2-Succinylbenzoate => 2-Succinylbenzoyl-CoA. ATP + 2-Succinylbenzoate + CoA <=> AMP + Diphosphate + 2-Succinylbenzoyl-CoA (R04030, EC 6.2.1.26). Catalysed by o-succinylbenzoate---CoA ligase: F1C12_13605.
6) 2-Succinylbenzoyl-CoA => 1,4-Dihydroxy-2-naphthoyl-CoA. 2-Succinylbenzoyl-CoA <=> 1,4-Dihydroxy-2-naphthoyl-CoA + H2O (R07263, EC 4.1.3.36). Catalysed by naphthoate synthase: F1C12_13610.
7) 1,4-Dihydroxy-2-naphthoyl-CoA => 1,4-Dihydroxy-2-naphthoate. Reaction R07262.
8) 1,4-Dihydroxy-2-naphthoate + all-trans-Polyprenyl diphosphate => Demethylmenaquinol. all-trans-Polyprenyl diphosphate + 1,4-Dihydroxy-2-naphthoate <=> Demethylmenaquinol + Diphosphate + CO2 (R10757, EC 2.5.1.74). Catalysed by 1,4-dihydroxy-2-naphthoate polyprenyltransferase: F1C12_13600.
9) Demethylmenaquinol => Menaquinol. Demethylmenaquinol + S-Adenosyl-L-methionine <=> Menaquinol + S-Adenosyl-L-homocysteine (R09736, EC 2.1.1.163). Catalysed by demethylmenaquinone methyltransferase / 2-methoxy-6-polyprenyl-1,4-benzoquinol methylase: F1C12_11190.

Tetrahydrofolate biosynthesis, mediated by ribA and trpF, GTP => THF (module M00840, partly present):
1) GTP => 2,5-Diamino-6-(5-phospho-D-ribosylamino)pyrimidin-4(3H)-one. Reaction R00425 (ribA), as in step 1 of module M00125.
2) 2,5-Diamino-6-(5-phospho-D-ribosylamino)pyrimidin-4(3H)-one => Dihydroneopterin phosphate. Reaction R11072.
3) Dihydroneopterin phosphate => 7,8-Dihydroneopterin. Reaction R04621.
4) 7,8-Dihydroneopterin => 6-(Hydroxymethyl)-7,8-dihydropterin. 7,8-Dihydroneopterin <=> Glycolaldehyde + 6-(Hydroxymethyl)-7,8-dihydropterin (R03504, EC 4.1.2.25). Catalysed by 7,8-dihydroneopterin aldolase/epimerase/oxygenase: folB (F1C12_17810).
5) 6-(Hydroxymethyl)-7,8-dihydropterin => 6-Hydroxymethyl-7,8-dihydropterin diphosphate. ATP + 6-(Hydroxymethyl)-7,8-dihydropterin <=> AMP + 6-Hydroxymethyl-7,8-dihydropterin diphosphate (R03503, EC 2.7.6.3). Catalysed by 2-amino-4-hydroxy-6-hydroxymethyldihydropteridine diphosphokinase: folK (F1C12_17815).
6) From the product of step 4: 6-(Hydroxymethyl)-7,8-dihydropterin => Dihydropteroate. 6-(Hydroxymethyl)-7,8-dihydropterin + 4-Aminobenzoate <=> Dihydropteroate + H2O (R03066, EC 2.5.1.15). Catalysed by dihydropteroate synthase: folP (F1C12_17805), folP (F1C12_20700).
7) From the product of step 5: 6-Hydroxymethyl-7,8-dihydropterin diphosphate => Dihydropteroate. 6-Hydroxymethyl-7,8-dihydropterin diphosphate + 4-Aminobenzoate <=> Diphosphate + Dihydropteroate (R03067, EC 2.5.1.15). Catalysed by dihydropteroate synthase: folP.
8) Dihydropteroate => Dihydrofolate. ATP + Dihydropteroate + L-Glutamate <=> ADP + Orthophosphate + Dihydrofolate (R02237, EC 6.3.2.12, 6.3.2.17). Catalysed by dihydrofolate synthase / folylpolyglutamate synthase: F1C12_04020.
9) Dihydrofolate <=> Tetrahydrofolate. Tetrahydrofolate + NAD+ <=> Dihydrofolate + NADH + H+ (R00936, EC 1.5.1.3). Catalysed by dihydrofolate reductase: F1C12_01560. Alternatively: Tetrahydrofolate + NADP+ <=> Dihydrofolate + NADPH + H+ (R00939, EC 1.5.1.3). Catalysed by dihydrofolate reductase: F1C12_01560.

De novo pyrimidine biosynthesis, glutamine (+ PRPP) => UMP (module M00051, partly present):
1) L-Glutamine => Carbamoyl phosphate. 2 ATP + L-Glutamine + HCO3- + H2O <=> 2 ADP + Orthophosphate + L-Glutamate + Carbamoyl phosphate (R00575, EC 6.3.5.5). Catalysed by carbamoyl-phosphate synthase large subunit: carB (F1C12_02315), F1C12_05705; carbamoyl-phosphate synthase small subunit: carA (F1C12_02310).
2) Carbamoyl phosphate => N-Carbamoyl-L-aspartate. Carbamoyl phosphate + L-Aspartate <=> Orthophosphate + N-Carbamoyl-L-aspartate (R01397, EC 2.1.3.2). Catalysed by aspartate carbamoyltransferase catalytic subunit: F1C12_02295.
3) N-Carbamoyl-L-aspartate => (S)-Dihydroorotate. (S)-Dihydroorotate + H2O <=> N-Carbamoyl-L-aspartate (R01993, EC 3.5.2.3). Catalysed by dihydroorotase: F1C12_02300.
4) (S)-Dihydroorotate => Orotate. (S)-Dihydroorotate + Quinone <=> Orotate + Hydroquinone (R01868, EC 1.3.5.2). Catalysed by dihydroorotate dehydrogenase: F1C12_01450.
5) Orotate + 5-Phospho-alpha-D-ribose 1-diphosphate => Orotidine 5'-phosphate. Orotidine 5'-phosphate + Diphosphate <=> Orotate + 5-Phospho-alpha-D-ribose 1-diphosphate (R01870, EC 2.4.2.10). Catalysed by orotate phosphoribosyltransferase: F1C12_16365.
6) Orotidine 5'-phosphate => UMP. Orotidine 5'-phosphate <=> UMP + CO2 (R00965, EC 4.1.1.23). Catalysed by orotidine-5'-phosphate decarboxylase: pyrF (F1C12_02320).

NAD biosynthesis, tryptophan => quinolinate => NAD (module M00912, partly present):
1) L-Tryptophan => L-Formylkynurenine. L-Tryptophan + Oxygen <=> L-Formylkynurenine (R00678, EC 1.13.11.11). Catalysed by tryptophan 2,3-dioxygenase: kynA (F1C12_16570).
2) L-Formylkynurenine => L-Kynurenine. L-Formylkynurenine + H2O <=> Formate + L-Kynurenine (R01959, EC 3.5.1.9). Catalysed by arylformamidase: F1C12_07950.
3) L-Kynurenine => 3-Hydroxy-L-kynurenine. Reaction R01960.
4) 3-Hydroxy-L-kynurenine => 3-Hydroxyanthranilate. 3-Hydroxy-L-kynurenine + H2O <=> 3-Hydroxyanthranilate + L-Alanine (R02668, EC 3.7.1.3). Catalysed by kynureninase: F1C12_16560.
5) 3-Hydroxyanthranilate => 2-Amino-3-carboxymuconate semialdehyde. Reaction R02665.
6) 2-Amino-3-carboxymuconate semialdehyde => Quinolinate. Quinolinate + H2O <=> 2-Amino-3-carboxymuconate semialdehyde (R04293). Non-enzymatic.
7) Quinolinate => Nicotinate D-ribonucleotide. Reaction R03348 (F1C12_00640), as in step 3 of module M00115.
8) Nicotinate D-ribonucleotide => Deamino-NAD+. Reaction R03005 (F1C12_03960), as in step 4 of module M00115.
9) Deamino-NAD+ => NAD+. Reaction R00189 (nadE), as in step 5 of module M00115.

Molybdenum cofactor biosynthesis, GTP => molybdenum cofactor (module M00880, partly present):
1) GTP => (8S)-3',8-Cyclo-7,8-dihydroguanosine 5'-triphosphate. GTP + S-Adenosyl-L-methionine + Reduced acceptor <=> (8S)-3',8-Cyclo-7,8-dihydroguanosine 5'-triphosphate + 5'-Deoxyadenosine + L-Methionine + Acceptor (R09394, EC 4.1.99.22). Catalysed by GTP 3',8-cyclase: moaA (F1C12_06170).
2) (8S)-3',8-Cyclo-7,8-dihydroguanosine 5'-triphosphate => Precursor Z. (8S)-3',8-Cyclo-7,8-dihydroguanosine 5'-triphosphate + H2O <=> Precursor Z + Diphosphate (R11372, EC 4.6.1.17). Catalysed by cyclic pyranopterin monophosphate synthase: F1C12_06130.
3) Precursor Z => Molybdopterin. Precursor Z + 2 Thiocarboxy-[sulfur-carrier protein] <=> Molybdopterin + 2 Sulfur-carrier protein (R09395, EC 2.8.1.12). Catalysed by molybdopterin synthase catalytic subunit: F1C12_06135.
4) Molybdopterin => Adenylated molybdopterin. Reaction R09726.
5) Adenylated molybdopterin => Molybdoenzyme molybdenum cofactor. Adenylated molybdopterin + Molybdate <=> Molybdoenzyme molybdenum cofactor + AMP + H2O (R09735, EC 2.10.1.1). Catalysed by molybdopterin molybdotransferase: F1C12_06125, F1C12_18995.

C1-unit interconversion, prokaryotes (module M00140, partly present):
1) Tetrahydrofolate => 5,10-Methylenetetrahydrofolate. 5,10-Methylenetetrahydrofolate + Glycine + H2O <=> Tetrahydrofolate + L-Serine (R00945, EC 2.1.2.1). Catalysed by glycine hydroxymethyltransferase: F1C12_20075.
2) 5,10-Methylenetetrahydrofolate <=> 5,10-Methenyltetrahydrofolate. 5,10-Methylenetetrahydrofolate + NADP+ <=> 5,10-Methenyltetrahydrofolate + NADPH (R01220, EC 1.5.1.5). Catalysed by methylenetetrahydrofolate dehydrogenase (NADP+) / methenyltetrahydrofolate cyclohydrolase: F1C12_20080.
3) 5,10-Methenyltetrahydrofolate <=> 10-Formyltetrahydrofolate. 5,10-Methenyltetrahydrofolate + H2O <=> 10-Formyltetrahydrofolate + H+ (R01655, EC 3.5.4.9). Catalysed by methylenetetrahydrofolate dehydrogenase (NADP+) / methenyltetrahydrofolate cyclohydrolase: F1C12_20080.
4) 10-Formyltetrahydrofolate => Tetrahydrofolate. Reaction R00943.

Further reactions:
Uroporphyrinogen III => Precorrin 2. 2 S-Adenosyl-L-methionine + Uroporphyrinogen III <=> 2 S-Adenosyl-L-homocysteine + Precorrin 2 (R03194, EC 2.1.1.107). Catalysed by uroporphyrin-III C-methyltransferase: cobA (F1C12_17545).
Malonyl-[acp] methyl ester => 3-Ketoglutaryl-[acp] methyl ester. Malonyl-[acp] methyl ester + Malonyl-[acyl-carrier protein] <=> 3-Ketoglutaryl-[acp] methyl ester + CO2 + Acyl-carrier protein (R10115, EC 2.3.1.179). Catalysed by 3-oxoacyl-[acyl-carrier-protein] synthase II: F1C12_03480.
3-Ketoglutaryl-[acp] methyl ester => 3-Hydroxyglutaryl-[acp] methyl ester. 3-Ketoglutaryl-[acp] methyl ester + NADPH + H+ <=> 3-Hydroxyglutaryl-[acp] methyl ester + NADP+ (R10116, EC 1.1.1.100). Catalysed by 3-oxoacyl-[acyl-carrier protein] reductase: F1C12_02755, F1C12_05490, F1C12_05495, F1C12_10960, F1C12_21215.
Glutaryl-[acp] methyl ester => 3-Ketopimeloyl-[acp] methyl ester. Glutaryl-[acp] methyl ester + Malonyl-[acyl-carrier protein] <=> 3-Ketopimeloyl-[acp] methyl ester + CO2 + Acyl-carrier protein (R10119, EC 2.3.1.179). Catalysed by 3-oxoacyl-[acyl-carrier-protein] synthase II: F1C12_03480.
3-Ketopimeloyl-[acp] methyl ester => 3-Hydroxypimeloyl-[acp] methyl ester. 3-Ketopimeloyl-[acp] methyl ester + NADPH + H+ <=> 3-Hydroxypimeloyl-[acp] methyl ester + NADP+ (R10120, EC 1.1.1.100). Catalysed by 3-oxoacyl-[acyl-carrier protein] reductase: F1C12_02755, F1C12_05490, F1C12_05495, F1C12_10960, F1C12_21215.
Thiamin monophosphate => Thiamin diphosphate. ATP + Thiamin monophosphate <=> ADP + Thiamin diphosphate (R00617, EC 2.7.4.16). Catalysed by thiamine-monophosphate kinase: F1C12_04845.
2-Methoxy-6-all-trans-polyprenyl-1,4-benzoquinol => 5-Methoxy-2-methyl-3-(all-trans-polyprenyl)benzene-1,4-diol. S-Adenosyl-L-methionine + 2-Methoxy-6-all-trans-polyprenyl-1,4-benzoquinol <=> S-Adenosyl-L-homocysteine + 5-Methoxy-2-methyl-3-(all-trans-polyprenyl)benzene-1,4-diol (R09737, EC 2.1.1.201). Catalysed by demethylmenaquinone methyltransferase / 2-methoxy-6-polyprenyl-1,4-benzoquinol methylase: F1C12_11190.
D-Fructose 6-phosphate => D-Mannose 6-phosphate. D-Mannose 6-phosphate <=> D-Fructose 6-phosphate (R00772, EC 5.3.1.8). Catalysed by mannose-6-phosphate isomerase: manA (F1C12_08005).
D-Glucose 1-phosphate => UDP-glucose. UTP + D-Glucose 1-phosphate <=> Diphosphate + UDP-glucose (R00289, EC 2.7.7.9). Catalysed by UTP--glucose-1-phosphate uridylyltransferase: galU (F1C12_21050).
UDP-glucose => UDP-glucuronate. UDP-glucose + H2O + 2 NAD+ <=> UDP-glucuronate + 2 NADH + 2 H+ (R00286, EC 1.1.1.22). Catalysed by UDPglucose 6-dehydrogenase: F1C12_08585, F1C12_16200, F1C12_16890.
L-Gulonate => L-Gulono-1,4-lactone. L-Gulono-1,4-lactone + H2O <=> L-Gulonate (R02933, EC 3.1.1.17). Catalysed by gluconolactonase: F1C12_09885, F1C12_09890, F1C12_09895.
2-Oxo-3-hydroxy-4-phosphobutanoate <=> O-Phospho-4-hydroxy-L-threonine. O-Phospho-4-hydroxy-L-threonine + 2-Oxoglutarate <=> 2-Oxo-3-hydroxy-4-phosphobutanoate + L-Glutamate (R05085, EC 2.6.1.52). Catalysed by phosphoserine aminotransferase: F1C12_20750.
3-Aminopropanal => beta-Alanine. 3-Aminopropanal + NAD+ + H2O <=> beta-Alanine + NADH + H+ (R00904, EC 1.2.1.3). Catalysed by aldehyde dehydrogenase (NAD+): F1C12_06055, F1C12_06295.
D-Ribose 5-phosphate + D-Glyceraldehyde 3-phosphate + L-Glutamine => Pyridoxal phosphate. D-Ribose 5-phosphate + D-Glyceraldehyde 3-phosphate + L-Glutamine <=> Pyridoxal phosphate + L-Glutamate + 3 H2O + Orthophosphate (R10089, EC 4.3.3.6). Catalysed by pyridoxal 5'-phosphate synthase pdxS subunit: pdxS (F1C12_02135); pyridoxal 5'-phosphate synthase pdxT subunit: pdxT (F1C12_02140).
Chorismate => 4-Amino-4-deoxychorismate. Chorismate + L-Glutamine <=> 4-Amino-4-deoxychorismate + L-Glutamate (R01716, EC 2.6.1.85). Catalysed by para-aminobenzoate synthetase component II: F1C12_14395; para-aminobenzoate synthetase component I: F1C12_03140.
4-Amino-4-deoxychorismate => 4-Aminobenzoate. 4-Amino-4-deoxychorismate <=> 4-Aminobenzoate + Pyruvate (R05553, EC 4.1.3.38). Catalysed by 4-amino-4-deoxychorismate lyase: F1C12_21290.
Phylloquinone => Phylloquinol. Phylloquinone + NADH + H+ <=> Phylloquinol + NAD+ (R03816, EC 1.6.5.2). Catalysed by NAD(P)H dehydrogenase (quinone): F1C12_00335, F1C12_15280.
Heme => Heme O. Heme + H2O + trans,trans-Farnesyl diphosphate <=> Heme O + Diphosphate (R07411, EC 2.5.1.141). Catalysed by heme o synthase: F1C12_02695.
Heme O => Heme A. Heme O + H2O + 2 Acceptor <=> Heme A + 2 Reduced acceptor (R07412, EC 1.17.99.9). Catalysed by heme a synthase: F1C12_02705.
GTP => 7,8-Dihydroneopterin 3'-triphosphate. GTP + H2O <=> 7,8-Dihydroneopterin 3'-triphosphate + Formate (R00424, EC 3.5.4.16). Catalysed by GTP cyclohydrolase IA: F1C12_00480, folE (F1C12_17800).
Menaquinone => Menaquinol. Menaquinone + H+ + NADH <=> Menaquinol + NAD+ (R02964, EC 1.6.5.2). Catalysed by NAD(P)H dehydrogenase (quinone): F1C12_00335, F1C12_15280.
NAD+ => NADP+. ATP + NAD+ <=> ADP + NADP+ (R00104, EC 2.7.1.23). Catalysed by NAD+ kinase: F1C12_07450.
Dihydrofolate <=> Folate. Dihydrofolate + NAD+ <=> Folate + NADH + H+ (R02235, EC 1.5.1.3). Catalysed by dihydrofolate reductase: F1C12_01560.
Folate => Tetrahydrofolate. Tetrahydrofolate + 2 NAD+ <=> Folate + 2 NADH + 2 H+ (R00937, EC 1.5.1.3). Catalysed by dihydrofolate reductase: F1C12_01560.
Tetrahydrofolate <=> THF-L-glutamate. ATP + Tetrahydrofolate + L-Glutamate <=> ADP + Orthophosphate + THF-L-glutamate (R00942, EC 6.3.2.17). Catalysed by dihydrofolate synthase / folylpolyglutamate synthase: F1C12_04020.
Folate => Tetrahydrofolate. Tetrahydrofolate + 2 NADP+ <=> Folate + 2 NADPH + 2 H+ (R00940, EC 1.5.1.3). Catalysed by dihydrofolate reductase: F1C12_01560.
Dihydrofolate <=> Folate. Dihydrofolate + NADP+ <=> Folate + NADPH + H+ (R02236, EC 1.5.1.3). Catalysed by dihydrofolate reductase: F1C12_01560.
Enzyme N6-(dihydrolipoyl)lysine <=> Enzyme N6-(lipoyl)lysine. Enzyme N6-(dihydrolipoyl)lysine + NAD+ <=> Enzyme N6-(lipoyl)lysine + NADH + H+ (R07618, EC 1.8.1.4). Catalysed by dihydrolipoyl dehydrogenase: lpdA (F1C12_01735).
Pyridoxal <=> Pyridoxal phosphate. ATP + Pyridoxal <=> ADP + Pyridoxal phosphate (R00174, EC 2.7.1.35). Catalysed by pyridoxine kinase: pdxY (F1C12_02125).
L-Methionine => S-Adenosyl-L-methionine. Orthophosphate + Diphosphate + S-Adenosyl-L-methionine <=> ATP + L-Methionine + H2O (R00177, EC 2.5.1.6). Catalysed by S-adenosylmethionine synthetase: F1C12_02340.
Nicotinamide => Nicotinate. Nicotinamide + H2O <=> Nicotinate + Ammonia (R01268, EC 3.5.1.19). Catalysed by nicotinamidase/pyrazinamidase: F1C12_08470.
Nicotinate => Nicotinate D-ribonucleotide. Nicotinate D-ribonucleotide + Diphosphate + ADP + Orthophosphate <=> Nicotinate + 5-Phospho-alpha-D-ribose 1-diphosphate + ATP + H2O + H+ (R01724, EC 6.3.4.21). Catalysed by nicotinate phosphoribosyltransferase: F1C12_05605.
Pyridoxine <=> Pyridoxine phosphate. ATP + Pyridoxine <=> ADP + Pyridoxine phosphate (R01909, EC 2.7.1.35). Catalysed by pyridoxine kinase: pdxY.
Retinol <=> Retinal. Retinol + NAD+ <=> Retinal + NADH + H+ (R02124, EC 1.1.1.105). Catalysed by all-trans-retinol dehydrogenase (NAD+): F1C12_16305.
3-(4-Hydroxyphenyl)pyruvate => Homogentisate. 3-(4-Hydroxyphenyl)pyruvate + Oxygen <=> Homogentisate + CO2 (R02521, EC 1.13.11.27). Catalysed by 4-hydroxyphenylpyruvate dioxygenase: F1C12_19625.
L-Cysteine => [Enzyme]-S-sulfanylcysteine. [Enzyme]-cysteine + L-Cysteine <=> [Enzyme]-S-sulfanylcysteine + L-Alanine (R07460, EC 2.8.1.7). Catalysed by cysteine desulfurase: F1C12_00635, F1C12_04495.
Octanoic acid => [Lipoyl-carrier protein E2]-N6-octanoyl-L-lysine. ATP + Octanoic acid + Lipoyl-carrier protein E2 <=> [Lipoyl-carrier protein E2]-N6-octanoyl-L-lysine + AMP + Diphosphate (R12429, EC 6.3.1.20). Catalysed by lipoate---protein ligase: F1C12_13295.
7,8-Dihydrobiopterin => Tetrahydrobiopterin. Tetrahydrobiopterin + NADP+ <=> 7,8-Dihydrobiopterin + NADPH + H+ (R11765, EC 1.5.1.3). Catalysed by dihydrofolate reductase: F1C12_01560.
THF-polyglutamate <=> THF-polyglutamate. ATP + THF-polyglutamate(n) + L-Glutamate <=> ADP + Orthophosphate + THF-polyglutamate(n+1) (R04241, EC 6.3.2.17). Catalysed by dihydrofolate synthase / folylpolyglutamate synthase: F1C12_04020.

Modules complete in this genome:
Riboflavin biosynthesis, plants and bacteria, GTP => riboflavin/FMN/FAD (M00125)
Adenine ribonucleotide biosynthesis, IMP => ADP,ATP (M00049)
Pyrimidine ribonucleotide biosynthesis, UMP => UDP/UTP,CDP/CTP (M00052)
NAD biosynthesis, aspartate => quinolinate => NAD (M00115)
Pantothenate biosynthesis, valine/L-aspartate => pantothenate (M00119)
Coenzyme A biosynthesis, pantothenate => CoA (M00120)
Lipoic acid biosynthesis, plants and bacteria, octanoyl-ACP => dihydrolipoyl-E2/H (M00881)
Pyridoxal phosphate biosynthesis, R5P + glyceraldehyde-3P + glutamine => pyridoxal-P (M00916)
